Mus musculus (SchroederLabWSU/ecMMU1868-TPS): Fatty acid oxidation (part 6 of 19)
Organism: Mus musculus
2837 reactions and 84 genes.

- 7Z-Octadecenoyl Coenzyme A + H2O + 0.0567167 prot_A0A1Y7VK62 => 7Z-Octadecenoic Acid + CoA + H+ in the cytoplasm. Palmitoyl Coenzyme A Hydrolase, encoded by Acot4.
- 7Z-Octadecenoyl Coenzyme A + H2O + 0.0973861 prot_A0A1Y7VMZ4 => 7Z-Octadecenoic Acid + CoA + H+ in the cytoplasm. Palmitoyl Coenzyme A Hydrolase, encoded by Acot3.
- 7Z-Octadecenoyl Coenzyme A + H2O + 0.145987 prot_B2RTE4 => 7Z-Octadecenoic Acid + CoA + H+ in the cytoplasm. Palmitoyl Coenzyme A Hydrolase, encoded by Acot6.
- 7Z-Octadecenoyl Coenzyme A + L-Carnitine + 0.540558 prot_A0A1D5RLH1 => Octadecenoylcarnitine(11) + CoA in the cytoplasm. Carnitine O-Palmitoyltransferase, encoded by Cpt1c.
- Octadecenoylcarnitine(11) + CoA + 0.598714 prot_A0A1D5RLH1 => 7Z-Octadecenoyl Coenzyme A + L-Carnitine in the cytoplasm. Carnitine O-Palmitoyltransferase (reversible), encoded by Cpt1c.
- 7Z-Octadecenoyl Coenzyme A + L-Carnitine + 0.0468729 prot_Q3UIM5 => Octadecenoylcarnitine(11) + CoA in the cytoplasm. Carnitine O-Palmitoyltransferase, encoded by Cpt1b.
- Octadecenoylcarnitine(11) + CoA + 0.0468729 prot_Q3UIM5 => 7Z-Octadecenoyl Coenzyme A + L-Carnitine in the cytoplasm. Carnitine O-Palmitoyltransferase (reversible), encoded by Cpt1b.
- Nonadecanoyl Coenzyme A + L-Carnitine + 0.0469575 prot_A8ASF5 => Nonadecanoylcarnitine + CoA in the cytoplasm. Carnitine O-Palmitoyltransferase (reversible), encoded by Cpt1a.
- Nonadecanoylcarnitine + CoA + 0.0469575 prot_A8ASF5 => Nonadecanoyl Coenzyme A + L-Carnitine in the cytoplasm. Carnitine O-Palmitoyltransferase, encoded by Cpt1a.
- Nonadecanoyl Coenzyme A + H2O + 236.696 prot_G8DXH6 => Nonadecanoic Acid + CoA + H+ in the cytoplasm. Palmitoyl Coenzyme A Hydrolase, encoded by Acot7.
- Nonadecanoyl Coenzyme A + H2O + 0.154952 prot_Q6P2K2 => Nonadecanoic Acid + CoA + H+ in the cytoplasm. Palmitoyl Coenzyme A Hydrolase, encoded by Acot2.
- Nonadecanoyl Coenzyme A + H2O + 0.145091 prot_Q91X34 => Nonadecanoic Acid + CoA + H+ in the cytoplasm. Palmitoyl Coenzyme A Hydrolase, encoded by Baat.
- Nonadecanoyl Coenzyme A + H2O + 4.92508 prot_A0A1Y7VK62 => Nonadecanoic Acid + CoA + H+ in the cytoplasm. Palmitoyl Coenzyme A Hydrolase, encoded by Acot4.
- Nonadecanoyl Coenzyme A + H2O + 2.26478 prot_A0A1Y7VMZ4 => Nonadecanoic Acid + CoA + H+ in the cytoplasm. Palmitoyl Coenzyme A Hydrolase, encoded by Acot3.
- Nonadecanoyl Coenzyme A + H2O + 3.39786 prot_B2RTE4 => Nonadecanoic Acid + CoA + H+ in the cytoplasm. Palmitoyl Coenzyme A Hydrolase, encoded by Acot6.
- Nonadecanoyl Coenzyme A + L-Carnitine + 0.540558 prot_A0A1D5RLH1 => Nonadecanoylcarnitine + CoA in the cytoplasm. Carnitine O-Palmitoyltransferase (reversible), encoded by Cpt1c.
- Nonadecanoylcarnitine + CoA + 0.598714 prot_A0A1D5RLH1 => Nonadecanoyl Coenzyme A + L-Carnitine in the cytoplasm. Carnitine O-Palmitoyltransferase, encoded by Cpt1c.
- Nonadecanoyl Coenzyme A + L-Carnitine + 0.0468729 prot_Q3UIM5 => Nonadecanoylcarnitine + CoA in the cytoplasm. Carnitine O-Palmitoyltransferase (reversible), encoded by Cpt1b.
- Nonadecanoylcarnitine + CoA + 0.0468729 prot_Q3UIM5 => Nonadecanoyl Coenzyme A + L-Carnitine in the cytoplasm. Carnitine O-Palmitoyltransferase, encoded by Cpt1b.
- 13Z-Eicosenoyl Coenzyme A + L-Carnitine + 0.0469575 prot_A8ASF5 => Eicosenoylcarnitine(7) + CoA in the cytoplasm. Carnitine O-Palmitoyltransferase, encoded by Cpt1a.
- Eicosenoylcarnitine(7) + CoA + 0.0469575 prot_A8ASF5 => 13Z-Eicosenoyl Coenzyme A + L-Carnitine in the cytoplasm. Carnitine O-Palmitoyltransferase (reversible), encoded by Cpt1a.
- 13Z-Eicosenoyl Coenzyme A + H2O + 0.0101073 prot_G8DXH6 => 13Z-Eicosenoic Acid + CoA + H+ in the cytoplasm. Palmitoyl Coenzyme A Hydrolase, encoded by Acot7.
- 13Z-Eicosenoyl Coenzyme A + H2O + 0.154952 prot_Q6P2K2 => 13Z-Eicosenoic Acid + CoA + H+ in the cytoplasm. Palmitoyl Coenzyme A Hydrolase, encoded by Acot2.
- 13Z-Eicosenoyl Coenzyme A + H2O + 0.145091 prot_Q91X34 => 13Z-Eicosenoic Acid + CoA + H+ in the cytoplasm. Palmitoyl Coenzyme A Hydrolase, encoded by Baat.
- 13Z-Eicosenoyl Coenzyme A + H2O + 0.0567167 prot_A0A1Y7VK62 => 13Z-Eicosenoic Acid + CoA + H+ in the cytoplasm. Palmitoyl Coenzyme A Hydrolase, encoded by Acot4.
- 13Z-Eicosenoyl Coenzyme A + H2O + 0.0973861 prot_A0A1Y7VMZ4 => 13Z-Eicosenoic Acid + CoA + H+ in the cytoplasm. Palmitoyl Coenzyme A Hydrolase, encoded by Acot3.
- 13Z-Eicosenoyl Coenzyme A + H2O + 0.145987 prot_B2RTE4 => 13Z-Eicosenoic Acid + CoA + H+ in the cytoplasm. Palmitoyl Coenzyme A Hydrolase, encoded by Acot6.
- 13Z-Eicosenoyl Coenzyme A + L-Carnitine + 0.540558 prot_A0A1D5RLH1 => Eicosenoylcarnitine(7) + CoA in the cytoplasm. Carnitine O-Palmitoyltransferase, encoded by Cpt1c.
- Eicosenoylcarnitine(7) + CoA + 0.598714 prot_A0A1D5RLH1 => 13Z-Eicosenoyl Coenzyme A + L-Carnitine in the cytoplasm. Carnitine O-Palmitoyltransferase (reversible), encoded by Cpt1c.
- 13Z-Eicosenoyl Coenzyme A + L-Carnitine + 0.0468729 prot_Q3UIM5 => Eicosenoylcarnitine(7) + CoA in the cytoplasm. Carnitine O-Palmitoyltransferase, encoded by Cpt1b.
- Eicosenoylcarnitine(7) + CoA + 0.0468729 prot_Q3UIM5 => 13Z-Eicosenoyl Coenzyme A + L-Carnitine in the cytoplasm. Carnitine O-Palmitoyltransferase (reversible), encoded by Cpt1b.
- 11Z-Eicosenoyl Coenzyme A + L-Carnitine + 0.0469575 prot_A8ASF5 => Eicosenoylcarnitine(9) + CoA in the cytoplasm. Carnitine O-Palmitoyltransferase, encoded by Cpt1a.
- Eicosenoylcarnitine(9) + CoA + 0.0469575 prot_A8ASF5 => 11Z-Eicosenoyl Coenzyme A + L-Carnitine in the cytoplasm. Carnitine O-Palmitoyltransferase (reversible), encoded by Cpt1a.
- 11Z-Eicosenoyl Coenzyme A + L-Carnitine + 0.540558 prot_A0A1D5RLH1 => Eicosenoylcarnitine(9) + CoA in the cytoplasm. Carnitine O-Palmitoyltransferase, encoded by Cpt1c.
- Eicosenoylcarnitine(9) + CoA + 0.598714 prot_A0A1D5RLH1 => 11Z-Eicosenoyl Coenzyme A + L-Carnitine in the cytoplasm. Carnitine O-Palmitoyltransferase (reversible), encoded by Cpt1c.
- 11Z-Eicosenoyl Coenzyme A + L-Carnitine + 0.0468729 prot_Q3UIM5 => Eicosenoylcarnitine(9) + CoA in the cytoplasm. Carnitine O-Palmitoyltransferase, encoded by Cpt1b.
- Eicosenoylcarnitine(9) + CoA + 0.0468729 prot_Q3UIM5 => 11Z-Eicosenoyl Coenzyme A + L-Carnitine in the cytoplasm. Carnitine O-Palmitoyltransferase (reversible), encoded by Cpt1b.
- 9Z-Eicosenoyl Coenzyme A + L-Carnitine + 0.0469575 prot_A8ASF5 => Eicosenoylcarnitine(11) + CoA in the cytoplasm. Carnitine O-Palmitoyltransferase, encoded by Cpt1a.
- Eicosenoylcarnitine(11) + CoA + 0.0469575 prot_A8ASF5 => 9Z-Eicosenoyl Coenzyme A + L-Carnitine in the cytoplasm. Carnitine O-Palmitoyltransferase (reversible), encoded by Cpt1a.
- 9Z-Eicosenoyl Coenzyme A + H2O + 0.0101073 prot_G8DXH6 => 9Z-Eicosenoic Acid + CoA + H+ in the cytoplasm. Palmitoyl Coenzyme A Hydrolase, encoded by Acot7.
- 9Z-Eicosenoyl Coenzyme A + H2O + 0.154952 prot_Q6P2K2 => 9Z-Eicosenoic Acid + CoA + H+ in the cytoplasm. Palmitoyl Coenzyme A Hydrolase, encoded by Acot2.
- 9Z-Eicosenoyl Coenzyme A + H2O + 0.145091 prot_Q91X34 => 9Z-Eicosenoic Acid + CoA + H+ in the cytoplasm. Palmitoyl Coenzyme A Hydrolase, encoded by Baat.
- 9Z-Eicosenoyl Coenzyme A + H2O + 0.0567167 prot_A0A1Y7VK62 => 9Z-Eicosenoic Acid + CoA + H+ in the cytoplasm. Palmitoyl Coenzyme A Hydrolase, encoded by Acot4.
- 9Z-Eicosenoyl Coenzyme A + H2O + 0.0973861 prot_A0A1Y7VMZ4 => 9Z-Eicosenoic Acid + CoA + H+ in the cytoplasm. Palmitoyl Coenzyme A Hydrolase, encoded by Acot3.
- 9Z-Eicosenoyl Coenzyme A + H2O + 0.145987 prot_B2RTE4 => 9Z-Eicosenoic Acid + CoA + H+ in the cytoplasm. Palmitoyl Coenzyme A Hydrolase, encoded by Acot6.
- 9Z-Eicosenoyl Coenzyme A + L-Carnitine + 0.540558 prot_A0A1D5RLH1 => Eicosenoylcarnitine(11) + CoA in the cytoplasm. Carnitine O-Palmitoyltransferase, encoded by Cpt1c.
- Eicosenoylcarnitine(11) + CoA + 0.598714 prot_A0A1D5RLH1 => 9Z-Eicosenoyl Coenzyme A + L-Carnitine in the cytoplasm. Carnitine O-Palmitoyltransferase (reversible), encoded by Cpt1c.
- 9Z-Eicosenoyl Coenzyme A + L-Carnitine + 0.0468729 prot_Q3UIM5 => Eicosenoylcarnitine(11) + CoA in the cytoplasm. Carnitine O-Palmitoyltransferase, encoded by Cpt1b.
- Eicosenoylcarnitine(11) + CoA + 0.0468729 prot_Q3UIM5 => 9Z-Eicosenoyl Coenzyme A + L-Carnitine in the cytoplasm. Carnitine O-Palmitoyltransferase (reversible), encoded by Cpt1b.
- 8Z,11Z-Eicosadienoyl Coenzyme A + L-Carnitine + 0.0469575 prot_A8ASF5 => 8Z,11Z-Eicosadienoylcarnitine + CoA in the cytoplasm. Carnitine O-Palmitoyltransferase, encoded by Cpt1a.
- 8Z,11Z-Eicosadienoylcarnitine + CoA + 0.0469575 prot_A8ASF5 => 8Z,11Z-Eicosadienoyl Coenzyme A + L-Carnitine in the cytoplasm. Carnitine O-Palmitoyltransferase (reversible), encoded by Cpt1a.
- 8Z,11Z-Eicosadienoyl Coenzyme A + H2O + 0.0101073 prot_G8DXH6 => 8Z,11Z-Eicosadienoic Acid + CoA + H+ in the cytoplasm. Palmitoyl Coenzyme A Hydrolase, encoded by Acot7.
- 8Z,11Z-Eicosadienoyl Coenzyme A + H2O + 0.154952 prot_Q6P2K2 => 8Z,11Z-Eicosadienoic Acid + CoA + H+ in the cytoplasm. Palmitoyl Coenzyme A Hydrolase, encoded by Acot2.
- 8Z,11Z-Eicosadienoyl Coenzyme A + H2O + 0.145091 prot_Q91X34 => 8Z,11Z-Eicosadienoic Acid + CoA + H+ in the cytoplasm. Palmitoyl Coenzyme A Hydrolase, encoded by Baat.
- 8Z,11Z-Eicosadienoyl Coenzyme A + H2O + 0.0567167 prot_A0A1Y7VK62 => 8Z,11Z-Eicosadienoic Acid + CoA + H+ in the cytoplasm. Palmitoyl Coenzyme A Hydrolase, encoded by Acot4.
- 8Z,11Z-Eicosadienoyl Coenzyme A + H2O + 0.0973861 prot_A0A1Y7VMZ4 => 8Z,11Z-Eicosadienoic Acid + CoA + H+ in the cytoplasm. Palmitoyl Coenzyme A Hydrolase, encoded by Acot3.
- 8Z,11Z-Eicosadienoyl Coenzyme A + H2O + 0.145987 prot_B2RTE4 => 8Z,11Z-Eicosadienoic Acid + CoA + H+ in the cytoplasm. Palmitoyl Coenzyme A Hydrolase, encoded by Acot6.
- 8Z,11Z-Eicosadienoyl Coenzyme A + L-Carnitine + 0.540558 prot_A0A1D5RLH1 => 8Z,11Z-Eicosadienoylcarnitine + CoA in the cytoplasm. Carnitine O-Palmitoyltransferase, encoded by Cpt1c.
- 8Z,11Z-Eicosadienoylcarnitine + CoA + 0.598714 prot_A0A1D5RLH1 => 8Z,11Z-Eicosadienoyl Coenzyme A + L-Carnitine in the cytoplasm. Carnitine O-Palmitoyltransferase (reversible), encoded by Cpt1c.
- 8Z,11Z-Eicosadienoyl Coenzyme A + L-Carnitine + 0.0468729 prot_Q3UIM5 => 8Z,11Z-Eicosadienoylcarnitine + CoA in the cytoplasm. Carnitine O-Palmitoyltransferase, encoded by Cpt1b.
- 8Z,11Z-Eicosadienoylcarnitine + CoA + 0.0468729 prot_Q3UIM5 => 8Z,11Z-Eicosadienoyl Coenzyme A + L-Carnitine in the cytoplasm. Carnitine O-Palmitoyltransferase (reversible), encoded by Cpt1b.
- 5Z,8Z,11Z-Eicosatrienoyl Coenzyme A + L-Carnitine + 0.0469575 prot_A8ASF5 => 5Z,8Z,11Z-Eicosatrienoylcarnitine + CoA in the cytoplasm. Carnitine O-Palmitoyltransferase, encoded by Cpt1a.
- 5Z,8Z,11Z-Eicosatrienoylcarnitine + CoA + 0.0469575 prot_A8ASF5 => 5Z,8Z,11Z-Eicosatrienoyl Coenzyme A + L-Carnitine in the cytoplasm. Carnitine O-Palmitoyltransferase (reversible), encoded by Cpt1a.
- 5Z,8Z,11Z-Eicosatrienoyl Coenzyme A + H2O + 0.0101073 prot_G8DXH6 => 5Z,8Z,11Z-Eicosatrienoic Acid + CoA in the cytoplasm. Palmitoyl Coenzyme A Hydrolase, encoded by Acot7.
- 5Z,8Z,11Z-Eicosatrienoyl Coenzyme A + H2O + 0.154952 prot_Q6P2K2 => 5Z,8Z,11Z-Eicosatrienoic Acid + CoA in the cytoplasm. Palmitoyl Coenzyme A Hydrolase, encoded by Acot2.
- 5Z,8Z,11Z-Eicosatrienoyl Coenzyme A + H2O + 0.145091 prot_Q91X34 => 5Z,8Z,11Z-Eicosatrienoic Acid + CoA in the cytoplasm. Palmitoyl Coenzyme A Hydrolase, encoded by Baat.
- 5Z,8Z,11Z-Eicosatrienoyl Coenzyme A + H2O + 0.0567167 prot_A0A1Y7VK62 => 5Z,8Z,11Z-Eicosatrienoic Acid + CoA in the cytoplasm. Palmitoyl Coenzyme A Hydrolase, encoded by Acot4.
- 5Z,8Z,11Z-Eicosatrienoyl Coenzyme A + H2O + 0.0973861 prot_A0A1Y7VMZ4 => 5Z,8Z,11Z-Eicosatrienoic Acid + CoA in the cytoplasm. Palmitoyl Coenzyme A Hydrolase, encoded by Acot3.
- 5Z,8Z,11Z-Eicosatrienoyl Coenzyme A + H2O + 0.145987 prot_B2RTE4 => 5Z,8Z,11Z-Eicosatrienoic Acid + CoA in the cytoplasm. Palmitoyl Coenzyme A Hydrolase, encoded by Acot6.
- 5Z,8Z,11Z-Eicosatrienoyl Coenzyme A + L-Carnitine + 0.540558 prot_A0A1D5RLH1 => 5Z,8Z,11Z-Eicosatrienoylcarnitine + CoA in the cytoplasm. Carnitine O-Palmitoyltransferase, encoded by Cpt1c.
- 5Z,8Z,11Z-Eicosatrienoylcarnitine + CoA + 0.598714 prot_A0A1D5RLH1 => 5Z,8Z,11Z-Eicosatrienoyl Coenzyme A + L-Carnitine in the cytoplasm. Carnitine O-Palmitoyltransferase (reversible), encoded by Cpt1c.
- 5Z,8Z,11Z-Eicosatrienoyl Coenzyme A + L-Carnitine + 0.0468729 prot_Q3UIM5 => 5Z,8Z,11Z-Eicosatrienoylcarnitine + CoA in the cytoplasm. Carnitine O-Palmitoyltransferase, encoded by Cpt1b.
- 5Z,8Z,11Z-Eicosatrienoylcarnitine + CoA + 0.0468729 prot_Q3UIM5 => 5Z,8Z,11Z-Eicosatrienoyl Coenzyme A + L-Carnitine in the cytoplasm. Carnitine O-Palmitoyltransferase (reversible), encoded by Cpt1b.
- Heneicosanoyl Coenzyme A + L-Carnitine + 0.0469575 prot_A8ASF5 => Heneicosanoylcarnitine + CoA in the cytoplasm. Carnitine O-Palmitoyltransferase (reversible), encoded by Cpt1a.
- Heneicosanoylcarnitine + CoA + 0.0469575 prot_A8ASF5 => Heneicosanoyl Coenzyme A + L-Carnitine in the cytoplasm. Carnitine O-Palmitoyltransferase, encoded by Cpt1a.
- Heneicosanoyl Coenzyme A + H2O + 0.0101073 prot_G8DXH6 => Heneicosanoic Acid + CoA + H+ in the cytoplasm. Palmitoyl Coenzyme A Hydrolase, encoded by Acot7.
- Heneicosanoyl Coenzyme A + H2O + 0.154952 prot_Q6P2K2 => Heneicosanoic Acid + CoA + H+ in the cytoplasm. Palmitoyl Coenzyme A Hydrolase, encoded by Acot2.
- Heneicosanoyl Coenzyme A + H2O + 0.145091 prot_Q91X34 => Heneicosanoic Acid + CoA + H+ in the cytoplasm. Palmitoyl Coenzyme A Hydrolase, encoded by Baat.
- Heneicosanoyl Coenzyme A + H2O + 0.0567167 prot_A0A1Y7VK62 => Heneicosanoic Acid + CoA + H+ in the cytoplasm. Palmitoyl Coenzyme A Hydrolase, encoded by Acot4.
- Heneicosanoyl Coenzyme A + H2O + 0.0973861 prot_A0A1Y7VMZ4 => Heneicosanoic Acid + CoA + H+ in the cytoplasm. Palmitoyl Coenzyme A Hydrolase, encoded by Acot3.
- Heneicosanoyl Coenzyme A + H2O + 0.145987 prot_B2RTE4 => Heneicosanoic Acid + CoA + H+ in the cytoplasm. Palmitoyl Coenzyme A Hydrolase, encoded by Acot6.
- Heneicosanoyl Coenzyme A + L-Carnitine + 0.540558 prot_A0A1D5RLH1 => Heneicosanoylcarnitine + CoA in the cytoplasm. Carnitine O-Palmitoyltransferase (reversible), encoded by Cpt1c.
- Heneicosanoylcarnitine + CoA + 0.598714 prot_A0A1D5RLH1 => Heneicosanoyl Coenzyme A + L-Carnitine in the cytoplasm. Carnitine O-Palmitoyltransferase, encoded by Cpt1c.
- Heneicosanoyl Coenzyme A + L-Carnitine + 0.0468729 prot_Q3UIM5 => Heneicosanoylcarnitine + CoA in the cytoplasm. Carnitine O-Palmitoyltransferase (reversible), encoded by Cpt1b.
- Heneicosanoylcarnitine + CoA + 0.0468729 prot_Q3UIM5 => Heneicosanoyl Coenzyme A + L-Carnitine in the cytoplasm. Carnitine O-Palmitoyltransferase, encoded by Cpt1b.
- L-Carnitine + Docosanoyl Coenzyme A + 0.0469575 prot_A8ASF5 => Docosanoylcarnitine + CoA in the cytoplasm. Carnitine O-Palmitoyltransferase (reversible), encoded by Cpt1a.
- Docosanoylcarnitine + CoA + 0.0469575 prot_A8ASF5 => L-Carnitine + Docosanoyl Coenzyme A in the cytoplasm. Carnitine O-Palmitoyltransferase, encoded by Cpt1a.
- L-Carnitine + Docosanoyl Coenzyme A + 0.540558 prot_A0A1D5RLH1 => Docosanoylcarnitine + CoA in the cytoplasm. Carnitine O-Palmitoyltransferase (reversible), encoded by Cpt1c.
- Docosanoylcarnitine + CoA + 0.598714 prot_A0A1D5RLH1 => L-Carnitine + Docosanoyl Coenzyme A in the cytoplasm. Carnitine O-Palmitoyltransferase, encoded by Cpt1c.
- L-Carnitine + Docosanoyl Coenzyme A + 0.0468729 prot_Q3UIM5 => Docosanoylcarnitine + CoA in the cytoplasm. Carnitine O-Palmitoyltransferase (reversible), encoded by Cpt1b.
- Docosanoylcarnitine + CoA + 0.0468729 prot_Q3UIM5 => L-Carnitine + Docosanoyl Coenzyme A in the cytoplasm. Carnitine O-Palmitoyltransferase, encoded by Cpt1b.
- Docosenoyl Coenzyme A + L-Carnitine + 0.0469575 prot_A8ASF5 => Docosenoylcarnitine + CoA in the cytoplasm. Carnitine O-Palmitoyltransferase, encoded by Cpt1a.
- Docosenoylcarnitine + CoA + 0.0469575 prot_A8ASF5 => Docosenoyl Coenzyme A + L-Carnitine in the cytoplasm. Carnitine O-Palmitoyltransferase (reversible), encoded by Cpt1a.
- Docosenoyl Coenzyme A + L-Carnitine + 0.540558 prot_A0A1D5RLH1 => Docosenoylcarnitine + CoA in the cytoplasm. Carnitine O-Palmitoyltransferase, encoded by Cpt1c.
- Docosenoylcarnitine + CoA + 0.598714 prot_A0A1D5RLH1 => Docosenoyl Coenzyme A + L-Carnitine in the cytoplasm. Carnitine O-Palmitoyltransferase (reversible), encoded by Cpt1c.
- Docosenoyl Coenzyme A + L-Carnitine + 0.0468729 prot_Q3UIM5 => Docosenoylcarnitine + CoA in the cytoplasm. Carnitine O-Palmitoyltransferase, encoded by Cpt1b.
- Docosenoylcarnitine + CoA + 0.0468729 prot_Q3UIM5 => Docosenoyl Coenzyme A + L-Carnitine in the cytoplasm. Carnitine O-Palmitoyltransferase (reversible), encoded by Cpt1b.
- 11Z-Docosenoyl Coenzyme A + L-Carnitine + 0.0469575 prot_A8ASF5 => Docosenoylcarnitine(11) + CoA in the cytoplasm. Carnitine O-Palmitoyltransferase, encoded by Cpt1a.
- Docosenoylcarnitine(11) + CoA + 0.0469575 prot_A8ASF5 => 11Z-Docosenoyl Coenzyme A + L-Carnitine in the cytoplasm. Carnitine O-Palmitoyltransferase (reversible), encoded by Cpt1a.
- 11Z-Docosenoyl Coenzyme A + H2O + 0.0101073 prot_G8DXH6 => 11Z-Docosenoic Acid + CoA + H+ in the cytoplasm. Palmitoyl Coenzyme A Hydrolase, encoded by Acot7.
- 11Z-Docosenoyl Coenzyme A + H2O + 0.154952 prot_Q6P2K2 => 11Z-Docosenoic Acid + CoA + H+ in the cytoplasm. Palmitoyl Coenzyme A Hydrolase, encoded by Acot2.
- 11Z-Docosenoyl Coenzyme A + H2O + 0.145091 prot_Q91X34 => 11Z-Docosenoic Acid + CoA + H+ in the cytoplasm. Palmitoyl Coenzyme A Hydrolase, encoded by Baat.
- 11Z-Docosenoyl Coenzyme A + H2O + 0.0567167 prot_A0A1Y7VK62 => 11Z-Docosenoic Acid + CoA + H+ in the cytoplasm. Palmitoyl Coenzyme A Hydrolase, encoded by Acot4.
- 11Z-Docosenoyl Coenzyme A + H2O + 0.0973861 prot_A0A1Y7VMZ4 => 11Z-Docosenoic Acid + CoA + H+ in the cytoplasm. Palmitoyl Coenzyme A Hydrolase, encoded by Acot3.
- 11Z-Docosenoyl Coenzyme A + H2O + 0.145987 prot_B2RTE4 => 11Z-Docosenoic Acid + CoA + H+ in the cytoplasm. Palmitoyl Coenzyme A Hydrolase, encoded by Acot6.
- 11Z-Docosenoyl Coenzyme A + L-Carnitine + 0.540558 prot_A0A1D5RLH1 => Docosenoylcarnitine(11) + CoA in the cytoplasm. Carnitine O-Palmitoyltransferase, encoded by Cpt1c.
- Docosenoylcarnitine(11) + CoA + 0.598714 prot_A0A1D5RLH1 => 11Z-Docosenoyl Coenzyme A + L-Carnitine in the cytoplasm. Carnitine O-Palmitoyltransferase (reversible), encoded by Cpt1c.
- 11Z-Docosenoyl Coenzyme A + L-Carnitine + 0.0468729 prot_Q3UIM5 => Docosenoylcarnitine(11) + CoA in the cytoplasm. Carnitine O-Palmitoyltransferase, encoded by Cpt1b.
- Docosenoylcarnitine(11) + CoA + 0.0468729 prot_Q3UIM5 => 11Z-Docosenoyl Coenzyme A + L-Carnitine in the cytoplasm. Carnitine O-Palmitoyltransferase (reversible), encoded by Cpt1b.
- L-Carnitine + Alpha-Linolenoyl Coenzyme A + 0.0469575 prot_A8ASF5 => Octadecatrienoylcarnitine + CoA in the cytoplasm. Carnitine O-Palmitoyltransferase (reversible), encoded by Cpt1a.
- Octadecatrienoylcarnitine + CoA + 0.0469575 prot_A8ASF5 => L-Carnitine + Alpha-Linolenoyl Coenzyme A in the cytoplasm. Carnitine O-Palmitoyltransferase, encoded by Cpt1a.
- L-Carnitine + Alpha-Linolenoyl Coenzyme A + 0.540558 prot_A0A1D5RLH1 => Octadecatrienoylcarnitine + CoA in the cytoplasm. Carnitine O-Palmitoyltransferase (reversible), encoded by Cpt1c.
- Octadecatrienoylcarnitine + CoA + 0.167505 prot_A0A1D5RLH1 => L-Carnitine + Alpha-Linolenoyl Coenzyme A in the cytoplasm. Carnitine O-Palmitoyltransferase, encoded by Cpt1c.
- L-Carnitine + Alpha-Linolenoyl Coenzyme A + 0.0468729 prot_Q3UIM5 => Octadecatrienoylcarnitine + CoA in the cytoplasm. Carnitine O-Palmitoyltransferase (reversible), encoded by Cpt1b.
- Octadecatrienoylcarnitine + CoA + 0.0468729 prot_Q3UIM5 => L-Carnitine + Alpha-Linolenoyl Coenzyme A in the cytoplasm. Carnitine O-Palmitoyltransferase, encoded by Cpt1b.
- 11Z,14Z,17Z-Eicosatrienoyl Coenzyme A + L-Carnitine + 0.0469575 prot_A8ASF5 => 11Z,14Z,17Z-Eicosatrienoylcarnitine + CoA in the cytoplasm. Carnitine O-Palmitoyltransferase, encoded by Cpt1a.
- 11Z,14Z,17Z-Eicosatrienoylcarnitine + CoA + 0.0469575 prot_A8ASF5 => 11Z,14Z,17Z-Eicosatrienoyl Coenzyme A + L-Carnitine in the cytoplasm. Carnitine O-Palmitoyltransferase (reversible), encoded by Cpt1a.
- 11Z,14Z,17Z-Eicosatrienoyl Coenzyme A + H2O + 0.0101073 prot_G8DXH6 => 11Z,14Z,17Z-Eicosatrienoic Acid + CoA + H+ in the cytoplasm. Palmitoyl Coenzyme A Hydrolase, encoded by Acot7.
- 11Z,14Z,17Z-Eicosatrienoyl Coenzyme A + H2O + 0.154952 prot_Q6P2K2 => 11Z,14Z,17Z-Eicosatrienoic Acid + CoA + H+ in the cytoplasm. Palmitoyl Coenzyme A Hydrolase, encoded by Acot2.
- 11Z,14Z,17Z-Eicosatrienoyl Coenzyme A + H2O + 0.145091 prot_Q91X34 => 11Z,14Z,17Z-Eicosatrienoic Acid + CoA + H+ in the cytoplasm. Palmitoyl Coenzyme A Hydrolase, encoded by Baat.
- 11Z,14Z,17Z-Eicosatrienoyl Coenzyme A + H2O + 0.0567167 prot_A0A1Y7VK62 => 11Z,14Z,17Z-Eicosatrienoic Acid + CoA + H+ in the cytoplasm. Palmitoyl Coenzyme A Hydrolase, encoded by Acot4.
- 11Z,14Z,17Z-Eicosatrienoyl Coenzyme A + H2O + 0.0973861 prot_A0A1Y7VMZ4 => 11Z,14Z,17Z-Eicosatrienoic Acid + CoA + H+ in the cytoplasm. Palmitoyl Coenzyme A Hydrolase, encoded by Acot3.
- 11Z,14Z,17Z-Eicosatrienoyl Coenzyme A + H2O + 0.145987 prot_B2RTE4 => 11Z,14Z,17Z-Eicosatrienoic Acid + CoA + H+ in the cytoplasm. Palmitoyl Coenzyme A Hydrolase, encoded by Acot6.
- 11Z,14Z,17Z-Eicosatrienoyl Coenzyme A + L-Carnitine + 0.540558 prot_A0A1D5RLH1 => 11Z,14Z,17Z-Eicosatrienoylcarnitine + CoA in the cytoplasm. Carnitine O-Palmitoyltransferase, encoded by Cpt1c.
- 11Z,14Z,17Z-Eicosatrienoylcarnitine + CoA + 0.598714 prot_A0A1D5RLH1 => 11Z,14Z,17Z-Eicosatrienoyl Coenzyme A + L-Carnitine in the cytoplasm. Carnitine O-Palmitoyltransferase (reversible), encoded by Cpt1c.
- 11Z,14Z,17Z-Eicosatrienoyl Coenzyme A + L-Carnitine + 0.0468729 prot_Q3UIM5 => 11Z,14Z,17Z-Eicosatrienoylcarnitine + CoA in the cytoplasm. Carnitine O-Palmitoyltransferase, encoded by Cpt1b.
- 11Z,14Z,17Z-Eicosatrienoylcarnitine + CoA + 0.0468729 prot_Q3UIM5 => 11Z,14Z,17Z-Eicosatrienoyl Coenzyme A + L-Carnitine in the cytoplasm. Carnitine O-Palmitoyltransferase (reversible), encoded by Cpt1b.
- 13Z,16Z,19Z-Docosatrienoyl Coenzyme A + L-Carnitine + 0.0469575 prot_A8ASF5 => 13Z,16Z,19Z-Docosatrienoylcarnitine + CoA in the cytoplasm. Carnitine O-Palmitoyltransferase, encoded by Cpt1a.
- 13Z,16Z,19Z-Docosatrienoylcarnitine + CoA + 0.0469575 prot_A8ASF5 => 13Z,16Z,19Z-Docosatrienoyl Coenzyme A + L-Carnitine in the cytoplasm. Carnitine O-Palmitoyltransferase (reversible), encoded by Cpt1a.
- 13Z,16Z,19Z-Docosatrienoyl Coenzyme A + H2O + 0.0101073 prot_G8DXH6 => 13Z,16Z,19Z-Docosatrienoic Acid + CoA + H+ in the cytoplasm. Palmitoyl Coenzyme A Hydrolase, encoded by Acot7.
- 13Z,16Z,19Z-Docosatrienoyl Coenzyme A + H2O + 0.154952 prot_Q6P2K2 => 13Z,16Z,19Z-Docosatrienoic Acid + CoA + H+ in the cytoplasm. Palmitoyl Coenzyme A Hydrolase, encoded by Acot2.
- 13Z,16Z,19Z-Docosatrienoyl Coenzyme A + H2O + 0.145091 prot_Q91X34 => 13Z,16Z,19Z-Docosatrienoic Acid + CoA + H+ in the cytoplasm. Palmitoyl Coenzyme A Hydrolase, encoded by Baat.
- 13Z,16Z,19Z-Docosatrienoyl Coenzyme A + H2O + 0.0567167 prot_A0A1Y7VK62 => 13Z,16Z,19Z-Docosatrienoic Acid + CoA + H+ in the cytoplasm. Palmitoyl Coenzyme A Hydrolase, encoded by Acot4.
- 13Z,16Z,19Z-Docosatrienoyl Coenzyme A + H2O + 0.0973861 prot_A0A1Y7VMZ4 => 13Z,16Z,19Z-Docosatrienoic Acid + CoA + H+ in the cytoplasm. Palmitoyl Coenzyme A Hydrolase, encoded by Acot3.
- 13Z,16Z,19Z-Docosatrienoyl Coenzyme A + H2O + 0.145987 prot_B2RTE4 => 13Z,16Z,19Z-Docosatrienoic Acid + CoA + H+ in the cytoplasm. Palmitoyl Coenzyme A Hydrolase, encoded by Acot6.
- 13Z,16Z,19Z-Docosatrienoyl Coenzyme A + L-Carnitine + 0.540558 prot_A0A1D5RLH1 => 13Z,16Z,19Z-Docosatrienoylcarnitine + CoA in the cytoplasm. Carnitine O-Palmitoyltransferase, encoded by Cpt1c.
- 13Z,16Z,19Z-Docosatrienoylcarnitine + CoA + 0.598714 prot_A0A1D5RLH1 => 13Z,16Z,19Z-Docosatrienoyl Coenzyme A + L-Carnitine in the cytoplasm. Carnitine O-Palmitoyltransferase (reversible), encoded by Cpt1c.
- 13Z,16Z,19Z-Docosatrienoyl Coenzyme A + L-Carnitine + 0.0468729 prot_Q3UIM5 => 13Z,16Z,19Z-Docosatrienoylcarnitine + CoA in the cytoplasm. Carnitine O-Palmitoyltransferase, encoded by Cpt1b.
- 13Z,16Z,19Z-Docosatrienoylcarnitine + CoA + 0.0468729 prot_Q3UIM5 => 13Z,16Z,19Z-Docosatrienoyl Coenzyme A + L-Carnitine in the cytoplasm. Carnitine O-Palmitoyltransferase (reversible), encoded by Cpt1b.
- 10Z,13Z,16Z,19Z-Docosatetraenoyl Coenzyme A + L-Carnitine + 0.0469575 prot_A8ASF5 => 10Z,13Z,16Z,19Z-Docosatetraenoylcarnitine + CoA in the cytoplasm. Carnitine O-Palmitoyltransferase, encoded by Cpt1a.
- 10Z,13Z,16Z,19Z-Docosatetraenoylcarnitine + CoA + 0.0469575 prot_A8ASF5 => 10Z,13Z,16Z,19Z-Docosatetraenoyl Coenzyme A + L-Carnitine in the cytoplasm. Carnitine O-Palmitoyltransferase (reversible), encoded by Cpt1a.
- 10Z,13Z,16Z,19Z-Docosatetraenoyl Coenzyme A + H2O + 0.0101073 prot_G8DXH6 => 10Z,13Z,16Z,19Z-Docosatetraenoic Acid + CoA + H+ in the cytoplasm. Palmitoyl Coenzyme A Hydrolase, encoded by Acot7.
- 10Z,13Z,16Z,19Z-Docosatetraenoyl Coenzyme A + H2O + 0.154952 prot_Q6P2K2 => 10Z,13Z,16Z,19Z-Docosatetraenoic Acid + CoA + H+ in the cytoplasm. Palmitoyl Coenzyme A Hydrolase, encoded by Acot2.
- 10Z,13Z,16Z,19Z-Docosatetraenoyl Coenzyme A + H2O + 0.145091 prot_Q91X34 => 10Z,13Z,16Z,19Z-Docosatetraenoic Acid + CoA + H+ in the cytoplasm. Palmitoyl Coenzyme A Hydrolase, encoded by Baat.
- 10Z,13Z,16Z,19Z-Docosatetraenoyl Coenzyme A + H2O + 0.0567167 prot_A0A1Y7VK62 => 10Z,13Z,16Z,19Z-Docosatetraenoic Acid + CoA + H+ in the cytoplasm. Palmitoyl Coenzyme A Hydrolase, encoded by Acot4.
- 10Z,13Z,16Z,19Z-Docosatetraenoyl Coenzyme A + H2O + 0.0973861 prot_A0A1Y7VMZ4 => 10Z,13Z,16Z,19Z-Docosatetraenoic Acid + CoA + H+ in the cytoplasm. Palmitoyl Coenzyme A Hydrolase, encoded by Acot3.
- 10Z,13Z,16Z,19Z-Docosatetraenoyl Coenzyme A + H2O + 0.145987 prot_B2RTE4 => 10Z,13Z,16Z,19Z-Docosatetraenoic Acid + CoA + H+ in the cytoplasm. Palmitoyl Coenzyme A Hydrolase, encoded by Acot6.
- 10Z,13Z,16Z,19Z-Docosatetraenoyl Coenzyme A + L-Carnitine + 0.540558 prot_A0A1D5RLH1 => 10Z,13Z,16Z,19Z-Docosatetraenoylcarnitine + CoA in the cytoplasm. Carnitine O-Palmitoyltransferase, encoded by Cpt1c.
- 10Z,13Z,16Z,19Z-Docosatetraenoylcarnitine + CoA + 0.598714 prot_A0A1D5RLH1 => 10Z,13Z,16Z,19Z-Docosatetraenoyl Coenzyme A + L-Carnitine in the cytoplasm. Carnitine O-Palmitoyltransferase (reversible), encoded by Cpt1c.
- 10Z,13Z,16Z,19Z-Docosatetraenoyl Coenzyme A + L-Carnitine + 0.0468729 prot_Q3UIM5 => 10Z,13Z,16Z,19Z-Docosatetraenoylcarnitine + CoA in the cytoplasm. Carnitine O-Palmitoyltransferase, encoded by Cpt1b.
- 10Z,13Z,16Z,19Z-Docosatetraenoylcarnitine + CoA + 0.0468729 prot_Q3UIM5 => 10Z,13Z,16Z,19Z-Docosatetraenoyl Coenzyme A + L-Carnitine in the cytoplasm. Carnitine O-Palmitoyltransferase (reversible), encoded by Cpt1b.
- 10Z,13Z,16Z,19Z-Docosatetraenoyl Coenzyme A + NADP+ + 0.912804 prot_standard => Trans,Cis,Cis,Cis,Cis-2,10,13,16,19-Docosapentaenoyl Coenzyme A + H+ + NADPH in the cytoplasm. RE3169 (reversible), no gene assigned.
- Trans,Cis,Cis,Cis,Cis-2,10,13,16,19-Docosapentaenoyl Coenzyme A + H+ + NADPH + 0.912804 prot_standard => 10Z,13Z,16Z,19Z-Docosatetraenoyl Coenzyme A + NADP+ in the cytoplasm. RE3169, no gene assigned.
- 10Z,13Z,16Z,19Z-Docosatetraenoyl Coenzyme A + H+ + Malonyl Coenzyme A + 5.88914 prot_V9GXI2 => 3-Oxo-Tetracosa-12,15,18,21-All-Cis-Tetraenoyl Coenzyme A + CO2 + CoA in the cytoplasm. RE3174, encoded by Elovl4.
- 3-Oxo-Tetracosa-12,15,18,21-All-Cis-Tetraenoyl Coenzyme A + H+ + NADPH + 0.912804 prot_standard => 3(S)-Hydroxy-Tetracosa-12,15,18,21-All-Cis-Tetraenoyl Coenzyme A + NADP+ in the cytoplasm. RE3175, no gene assigned.
- 3(S)-Hydroxy-Tetracosa-12,15,18,21-All-Cis-Tetraenoyl Coenzyme A + NADP+ + 0.912804 prot_standard => 3-Oxo-Tetracosa-9,12,15,18-All-Cis-Tetraenoyl Coenzyme A + H+ + NADPH in the cytoplasm. RE3154 (reversible), no gene assigned.
- 3-Oxo-Tetracosa-9,12,15,18-All-Cis-Tetraenoyl Coenzyme A + H+ + NADPH + 0.912804 prot_standard => 3(S)-Hydroxy-Tetracosa-12,15,18,21-All-Cis-Tetraenoyl Coenzyme A + NADP+ in the cytoplasm. RE3154, no gene assigned.
- 3(S)-Hydroxy-Tetracosa-12,15,18,21-All-Cis-Tetraenoyl Coenzyme A + NADP+ + 0.912804 prot_standard => 3-Oxo-Tetracosa-12,15,18,21-All-Cis-Tetraenoyl Coenzyme A + H+ + NADPH in the cytoplasm. RE3175 (reversible), no gene assigned.
- 3(S)-Hydroxy-Tetracosa-12,15,18,21-All-Cis-Tetraenoyl Coenzyme A + 0.912804 prot_standard => Trans,Cis,Cis,Cis,Cis-2,12,15,18,21-Tetracosapentaenoyl Coenzyme A + H2O in the cytoplasm. RE3176, no gene assigned.
- Trans,Cis,Cis,Cis,Cis-2,12,15,18,21-Tetracosapentaenoyl Coenzyme A + H+ + NADPH + 0.912804 prot_standard => 12Z,15Z,18Z,21Z-Tetracosatetraenoyl Coenzyme A + NADP+ in the cytoplasm. RE3173, no gene assigned.
- 12Z,15Z,18Z,21Z-Tetracosatetraenoyl Coenzyme A + H2O + 0.0101073 prot_G8DXH6 => 12Z,15Z,18Z,21Z-Tetracosatetraenoic Acid + CoA + H+ in the cytoplasm. Palmitoyl Coenzyme A Hydrolase, encoded by Acot7.
- 12Z,15Z,18Z,21Z-Tetracosatetraenoyl Coenzyme A + H2O + 0.154952 prot_Q6P2K2 => 12Z,15Z,18Z,21Z-Tetracosatetraenoic Acid + CoA + H+ in the cytoplasm. Palmitoyl Coenzyme A Hydrolase, encoded by Acot2.
- 12Z,15Z,18Z,21Z-Tetracosatetraenoyl Coenzyme A + H2O + 0.145091 prot_Q91X34 => 12Z,15Z,18Z,21Z-Tetracosatetraenoic Acid + CoA + H+ in the cytoplasm. Palmitoyl Coenzyme A Hydrolase, encoded by Baat.
- 12Z,15Z,18Z,21Z-Tetracosatetraenoyl Coenzyme A + H2O + 0.0567167 prot_A0A1Y7VK62 => 12Z,15Z,18Z,21Z-Tetracosatetraenoic Acid + CoA + H+ in the cytoplasm. Palmitoyl Coenzyme A Hydrolase, encoded by Acot4.
- 12Z,15Z,18Z,21Z-Tetracosatetraenoyl Coenzyme A + H2O + 0.0973861 prot_A0A1Y7VMZ4 => 12Z,15Z,18Z,21Z-Tetracosatetraenoic Acid + CoA + H+ in the cytoplasm. Palmitoyl Coenzyme A Hydrolase, encoded by Acot3.
- 12Z,15Z,18Z,21Z-Tetracosatetraenoyl Coenzyme A + H2O + 0.145987 prot_B2RTE4 => 12Z,15Z,18Z,21Z-Tetracosatetraenoic Acid + CoA + H+ in the cytoplasm. Palmitoyl Coenzyme A Hydrolase, encoded by Acot6.
- 12Z,15Z,18Z,21Z-Tetracosatetraenoyl Coenzyme A + NADP+ + 0.912804 prot_standard => Trans,Cis,Cis,Cis,Cis-2,12,15,18,21-Tetracosapentaenoyl Coenzyme A + H+ + NADPH in the cytoplasm. RE3173 (reversible), no gene assigned.
- Trans,Cis,Cis,Cis,Cis-2,12,15,18,21-Tetracosapentaenoyl Coenzyme A + H2O + 0.912804 prot_standard => 3(S)-Hydroxy-Tetracosa-12,15,18,21-All-Cis-Tetraenoyl Coenzyme A in the cytoplasm. RE3176 (reversible), no gene assigned.
- 10Z,13Z,16Z,19Z-Docosatetraenoyl Coenzyme A + H+ + Malonyl Coenzyme A + 126.465 prot_A0A0G2JGX5 => 3-Oxo-Tetracosa-12,15,18,21-All-Cis-Tetraenoyl Coenzyme A + CO2 + CoA in the cytoplasm. RE3174, encoded by Elovl6.
- 10Z,13Z,16Z,19Z-Docosatetraenoyl Coenzyme A + H+ + Malonyl Coenzyme A + 0.533462 prot_D3Z136 => 3-Oxo-Tetracosa-12,15,18,21-All-Cis-Tetraenoyl Coenzyme A + CO2 + CoA in the cytoplasm. RE3174, encoded by Elovl5.
- 10Z,13Z,16Z,19Z-Docosatetraenoyl Coenzyme A + H+ + Malonyl Coenzyme A + 1.59537 prot_A0A0R4J1P7 => 3-Oxo-Tetracosa-12,15,18,21-All-Cis-Tetraenoyl Coenzyme A + CO2 + CoA in the cytoplasm. RE3174, encoded by Elovl2.
- Trans,Cis,Cis,Cis,Cis-2,10,13,16,19-Docosapentaenoyl Coenzyme A + H2O + 0.912804 prot_standard => 3(S)-Hydroxy-Docosa-10,13,16,19-All-Cis-Tetraenoyl Coenzyme A in the cytoplasm. RE3172 (reversible), no gene assigned.
- 3(S)-Hydroxy-Docosa-10,13,16,19-All-Cis-Tetraenoyl Coenzyme A + NADP+ + 0.912804 prot_standard => 3-Oxo-Docosa-10,13,16,19-All-Cis-Tetraenoyl Coenzyme A + H+ + NADPH in the cytoplasm. RE3171 (reversible), no gene assigned.
- 3-Oxo-Docosa-10,13,16,19-All-Cis-Tetraenoyl Coenzyme A + H+ + NADPH + 0.912804 prot_standard => 3(S)-Hydroxy-Docosa-10,13,16,19-All-Cis-Tetraenoyl Coenzyme A + NADP+ in the cytoplasm. RE3171, no gene assigned.
- 3(S)-Hydroxy-Docosa-10,13,16,19-All-Cis-Tetraenoyl Coenzyme A + 0.912804 prot_standard => Trans,Cis,Cis,Cis,Cis-2,10,13,16,19-Docosapentaenoyl Coenzyme A + H2O in the cytoplasm. RE3172, no gene assigned.
- (11Z,14Z)-Icosadienoyl Coenzyme A + L-Carnitine + 0.0469575 prot_A8ASF5 => 11Z,14Z-Eicosadienoylcarnitine + CoA in the cytoplasm. Carnitine O-Palmitoyltransferase, encoded by Cpt1a.
- 11Z,14Z-Eicosadienoylcarnitine + CoA + 0.0469575 prot_A8ASF5 => (11Z,14Z)-Icosadienoyl Coenzyme A + L-Carnitine in the cytoplasm. Carnitine O-Palmitoyltransferase (reversible), encoded by Cpt1a.
- (11Z,14Z)-Icosadienoyl Coenzyme A + H2O + 0.912804 prot_standard => CoA + Cis,Cis-11,14-Eicosadienoic Acid + H+ in the cytoplasm. Acylcoa Hydrolase, Cis, Cis-11, 14-Eicosadienoyl Coenzyme A, no gene assigned.
- (11Z,14Z)-Icosadienoyl Coenzyme A + H2O + 0.0101073 prot_G8DXH6 => 11Z,14Z-Eicosadienoic Acid + CoA + H+ in the cytoplasm. Palmitoyl Coenzyme A Hydrolase, encoded by Acot7.
- (11Z,14Z)-Icosadienoyl Coenzyme A + H2O + 0.154952 prot_Q6P2K2 => 11Z,14Z-Eicosadienoic Acid + CoA + H+ in the cytoplasm. Palmitoyl Coenzyme A Hydrolase, encoded by Acot2.
- (11Z,14Z)-Icosadienoyl Coenzyme A + H2O + 0.145091 prot_Q91X34 => 11Z,14Z-Eicosadienoic Acid + CoA + H+ in the cytoplasm. Palmitoyl Coenzyme A Hydrolase, encoded by Baat.
- (11Z,14Z)-Icosadienoyl Coenzyme A + H2O + 0.0567167 prot_A0A1Y7VK62 => 11Z,14Z-Eicosadienoic Acid + CoA + H+ in the cytoplasm. Palmitoyl Coenzyme A Hydrolase, encoded by Acot4.
- (11Z,14Z)-Icosadienoyl Coenzyme A + H2O + 0.0973861 prot_A0A1Y7VMZ4 => 11Z,14Z-Eicosadienoic Acid + CoA + H+ in the cytoplasm. Palmitoyl Coenzyme A Hydrolase, encoded by Acot3.
- (11Z,14Z)-Icosadienoyl Coenzyme A + H2O + 0.145987 prot_B2RTE4 => 11Z,14Z-Eicosadienoic Acid + CoA + H+ in the cytoplasm. Palmitoyl Coenzyme A Hydrolase, encoded by Acot6.
- (11Z,14Z)-Icosadienoyl Coenzyme A + L-Carnitine + 0.540558 prot_A0A1D5RLH1 => 11Z,14Z-Eicosadienoylcarnitine + CoA in the cytoplasm. Carnitine O-Palmitoyltransferase, encoded by Cpt1c.
- 11Z,14Z-Eicosadienoylcarnitine + CoA + 0.598714 prot_A0A1D5RLH1 => (11Z,14Z)-Icosadienoyl Coenzyme A + L-Carnitine in the cytoplasm. Carnitine O-Palmitoyltransferase (reversible), encoded by Cpt1c.
- (11Z,14Z)-Icosadienoyl Coenzyme A + L-Carnitine + 0.0468729 prot_Q3UIM5 => 11Z,14Z-Eicosadienoylcarnitine + CoA in the cytoplasm. Carnitine O-Palmitoyltransferase, encoded by Cpt1b.
- 11Z,14Z-Eicosadienoylcarnitine + CoA + 0.0468729 prot_Q3UIM5 => (11Z,14Z)-Icosadienoyl Coenzyme A + L-Carnitine in the cytoplasm. Carnitine O-Palmitoyltransferase (reversible), encoded by Cpt1b.
- (11Z,14Z)-Icosadienoyl Coenzyme A + NADP+ + 0.912804 prot_standard => Trans,Cis,Cis-2,11,14-Eicosatrienoyl Coenzyme A + H+ + NADPH in the cytoplasm. RE3164 (reversible), no gene assigned.
- Trans,Cis,Cis-2,11,14-Eicosatrienoyl Coenzyme A + H2O + 0.0973861 prot_A0A1Y7VMZ4 => CoA + Trans,Cis,Cis-2,11,14-Eicosatrienoic Acid + H+ in the cytoplasm. Hydrolysis of Trans, Cis, Cis-2, 11, 14-Eicosatrienoyl Coenzyme A to Trans, Cis, Cis-2, 11, 14-Eicosatrienoic Acid, encoded by Acot3.
- Trans,Cis,Cis-2,11,14-Eicosatrienoyl Coenzyme A + H2O + 0.0101073 prot_G8DXH6 => CoA + Trans,Cis,Cis-2,11,14-Eicosatrienoic Acid + H+ in the cytoplasm. Hydrolysis of Trans, Cis, Cis-2, 11, 14-Eicosatrienoyl Coenzyme A to Trans, Cis, Cis-2, 11, 14-Eicosatrienoic Acid, encoded by Acot7.
- Trans,Cis,Cis-2,11,14-Eicosatrienoyl Coenzyme A + H2O + 0.0368425 prot_E0CXP8 => CoA + Trans,Cis,Cis-2,11,14-Eicosatrienoic Acid + H+ in the cytoplasm. Hydrolysis of Trans, Cis, Cis-2, 11, 14-Eicosatrienoyl Coenzyme A to Trans, Cis, Cis-2, 11, 14-Eicosatrienoic Acid, encoded by Acot11.
- Trans,Cis,Cis-2,11,14-Eicosatrienoyl Coenzyme A + H2O + 0.047393 prot_Q4VA32 => CoA + Trans,Cis,Cis-2,11,14-Eicosatrienoic Acid + H+ in the cytoplasm. Hydrolysis of Trans, Cis, Cis-2, 11, 14-Eicosatrienoyl Coenzyme A to Trans, Cis, Cis-2, 11, 14-Eicosatrienoic Acid, encoded by Acot13.
- Trans,Cis,Cis-2,11,14-Eicosatrienoyl Coenzyme A + H2O + 0.912804 prot_standard => (3S)-Hydroxy-Eicosa-Cis,Cis-11,14-Dienoyl Coenzyme A in the cytoplasm. RE3163 (reversible), no gene assigned.
- (3S)-Hydroxy-Eicosa-Cis,Cis-11,14-Dienoyl Coenzyme A + NADP+ + 0.912804 prot_standard => 3-Oxoeicosa-Cis,Cis-11,14-Dienoyl Coenzyme A + H+ + NADPH in the cytoplasm. RE3162 (reversible), no gene assigned.
- 3-Oxoeicosa-Cis,Cis-11,14-Dienoyl Coenzyme A + H+ + NADPH + 0.912804 prot_standard => (3S)-Hydroxy-Eicosa-Cis,Cis-11,14-Dienoyl Coenzyme A + NADP+ in the cytoplasm. RE3162, no gene assigned.
- (3S)-Hydroxy-Eicosa-Cis,Cis-11,14-Dienoyl Coenzyme A + 0.912804 prot_standard => Trans,Cis,Cis-2,11,14-Eicosatrienoyl Coenzyme A + H2O in the cytoplasm. RE3163, no gene assigned.
- Trans,Cis,Cis-2,11,14-Eicosatrienoyl Coenzyme A + H+ + NADPH + 0.912804 prot_standard => (11Z,14Z)-Icosadienoyl Coenzyme A + NADP+ in the cytoplasm. RE3164, no gene assigned.
- 13Z,16Z-Docosadienoyl Coenzyme A + L-Carnitine + 0.0469575 prot_A8ASF5 => 13Z,16Z-Docosadienoylcarnitine + CoA + H+ in the cytoplasm. Carnitine O-Palmitoyltransferase, encoded by Cpt1a.
- 13Z,16Z-Docosadienoylcarnitine + CoA + H+ + 0.0469575 prot_A8ASF5 => 13Z,16Z-Docosadienoyl Coenzyme A + L-Carnitine in the cytoplasm. Carnitine O-Palmitoyltransferase (reversible), encoded by Cpt1a.
- 13Z,16Z-Docosadienoyl Coenzyme A + H2O + 0.0101073 prot_G8DXH6 => 13Z,16Z-Docosadienoic Acid + CoA + H+ in the cytoplasm. Palmitoyl Coenzyme A Hydrolase, encoded by Acot7.